One subsystem of Path2Models BMID000000142234, a genome-scale metabolic model of Mannheimia haemolytica M42548: 13 reactions and 11 genes.
The model assigns no subsystems; reactions are grouped by the KEGG pathway of their KEGG reaction, so a group may be only a fragment of its pathway. Arrows are two-way because the pipeline did not curate directions.

- D-xylulose 5-phosphate(2-) <=> D-ribulose 5-phosphate(2-) in the intracellular. D-Ribulose-5-phosphate 3-epimerase (EC 5.1.3.1), encoded by MHH_c01900. KEGG R01529.
- H(+) + 3-dehydro-L-gulonate 6-phosphate + ADP <=> ATP + 3-dehydro-L-gulonate in the intracellular. ATP:3-dehydro-L-gulonate 6-phosphotransferase (EC 2.7.1.53), encoded by MHH_c05620. KEGG R07127.
- H(+) + NADH(2-) + 2,3-diketogulonate <=> 3-dehydro-L-gulonate + NAD(+) in the intracellular. 3-Dehydro-L-gulonate:NAD+ 2-oxidoreductase (EC 1.1.1.130), encoded by MHH_c05720. KEGG R02637.
- H(+) + NADPH + 2,3-diketogulonate <=> NADP(+) + 3-dehydro-L-gulonate in the intracellular. 3-Dehydro-L-gulonate:NADP+ 2-oxidoreductase (EC 1.1.1.130), encoded by MHH_c05720. KEGG R02639.
- L-arabinopyranose <=> L-Ribulose in the intracellular. L-Arabinose aldose-ketose-isomerase (EC 5.3.1.4), encoded by MHH_c05730. KEGG R01761.
- D-xylulose 5-phosphate(2-) <=> L-ribulose 5-phosphate(2-) in the intracellular. L-ribulose-5-phosphate 4-epimerase (EC 5.1.3.4), encoded by MHH_c04130. KEGG R05850.
- L-xylulose 5-phosphate(2-) <=> L-ribulose 5-phosphate(2-) in the intracellular. L-ribulose-5-phosphate 3-epimerase (EC 5.-.-.-, 5.1.3.1, 5.1.3.22), encoded by MHH_c04140. KEGG R03244.
- H(+) + D-xylulose 5-phosphate(2-) + ADP <=> ATP + D-Xylulose in the intracellular. ATP:D-xylulose 5-phosphotransferase (EC 2.7.1.17), encoded by MHH_c06740. KEGG R01639.
- D-xylose <=> D-Xylulose in the intracellular. D-xylose aldose-ketose-isomerase (EC 5.3.1.5), encoded by MHH_c06730. KEGG R01432.
- H(+) + diphosphate(3-) + UDP-D-glucose(2-) <=> H(+) + UTP (3-) + alpha-D-glucose 1-phosphate(2-) in the intracellular. UTP:alpha-D-glucose-1-phosphate uridylyltransferase (EC 2.7.7.9), encoded by MHH_c19140. KEGG R00289.
- H2O + 2-dehydro-3-deoxy-D-gluconate <=> D-mannonate in the intracellular. D-mannonate hydro-lyase (EC 4.2.1.8), encoded by MHH_c04890. KEGG R05606.
- H(+) + 3-dehydro-L-gulonate 6-phosphate <=> L-xylulose 5-phosphate(2-) + CO(2) in the intracellular. 3-dehydro-L-gulonate-6-phosphate carboxy-lyase (EC 4.1.1.85), encoded by MHH_c04220. KEGG R07125.
- H(+) + L-xylulose 5-phosphate(2-) + ADP <=> ATP + L-Xylulose in the intracellular. ATP:L-xylulose 5-phosphotransferase (EC 2.7.1.53), encoded by MHH_c05620. KEGG R01901.

Genes: MHH_c01900, MHH_c05620, MHH_c05730, MHH_c04130, MHH_c04140, MHH_c06740, MHH_c06730, MHH_c19140, MHH_c04890, MHH_c05720, MHH_c04220

Subsystem: Pentose and glucuronate interconversions